rBioNetDB (TheMEMOLab/SalmonMicrobialGenomeAtlas_SMGA): Transport, extracellular (part 5 of 16)
Organism: an organism or community that the file does not name
3408 reactions.
The model file names no subsystems; reactions are grouped by the subsystem or pathway that their identifiers have in BiGG, VMH, KEGG or MetaCyc, so a group may be only a fragment of its pathway.

685. Chloride transport via iodide countertransport
   Chloride [extracellular space] + 2 I c [cytosol] -> Chloride [cytosol] + 2 I c [extracellular space]

686. Iodide uniport
   I c [extracellular space] <-> I c [cytosol]

687. Na+ / iodide cotransport
   2 Sodium [extracellular space] + I c [extracellular space] <-> 2 Sodium [cytosol] + I c [cytosol]

688. Chloride transport via hydroxide countertransport (2:1)
   H2O [cytosol] + 2 Chloride [extracellular space] -> H2O [extracellular space] + 2 Chloride [cytosol]

689. CLti
   Chloride [extracellular space] -> Chloride [cytosol]

690. Carnitine Transport by Atb0
   2 Sodium [extracellular space] + Chloride [extracellular space] + L-Carnitine [extracellular space] -> 2 Sodium [cytosol] + Chloride [cytosol] + L-Carnitine [cytosol]

691. L carnitine reversible transport
   L-Carnitine [extracellular space] <-> L-Carnitine [cytosol]

692. Carnitine/butyrobetaine antiporter
   L-Carnitine [extracellular space] + Gamma-butyrobetaine [cytosol] <-> L-Carnitine [cytosol] + Gamma-butyrobetaine [extracellular space]

693. L-carnitine outward transport (H+ antiport)
   H+ [extracellular space] + L-Carnitine [cytosol] -> H+ [cytosol] + L-Carnitine [extracellular space]

694. L-carnitine inward transport by Na+ symport
   Sodium [extracellular space] + L-Carnitine [extracellular space] -> Sodium [cytosol] + L-Carnitine [cytosol]

695. Cysteine Transport by B0At3
   Sodium [extracellular space] + Chloride [extracellular space] + L-Cysteine [extracellular space] -> Sodium [cytosol] + Chloride [cytosol] + L-Cysteine [cytosol]

696. Transport of L-Cysteine into the cell coupled with co-transport with Sodium and counter transport with proton by SNAT5 transporter.
   H+ [cytosol] + Sodium [extracellular space] + L-Cysteine [extracellular space] <-> Sodium [cytosol] + H+ [extracellular space] + L-Cysteine [cytosol]

697. L cysteine reversible transport via proton symport
   H+ [extracellular space] + L-Cysteine [extracellular space] <-> H+ [cytosol] + L-Cysteine [cytosol]

698. L-cysteine transport via diffusion (extracellular to cytosol)
   L-Cysteine [extracellular space] <-> L-Cysteine [cytosol]

699. L-cysteine/L-glutamine Na-dependent exchange (Gln-L in)
   Sodium [extracellular space] + L-Glutamine [extracellular space] + L-Cysteine [cytosol] -> Sodium [cytosol] + L-Glutamine [cytosol] + L-Cysteine [extracellular space]

700. L-cysteine/L-glutamine Na-dependent exchange (Cys-L in)
   Sodium [extracellular space] + L-Glutamine [cytosol] + L-Cysteine [extracellular space] -> Sodium [cytosol] + L-Glutamine [extracellular space] + L-Cysteine [cytosol]

701. Amino Acid-Polyamine-Organocation (APC) TCDB:2.A.3.8.1
   L-Cysteine [cytosol] + L-Serine [extracellular space] <-> L-Serine [cytosol] + L-Cysteine [extracellular space]

702. Transport of L-Cysteine into the cell and efflux of L-Phenylalanine out of the cell by LAT2 on the basolateral surfaces of kidney and intestine and Amino Acid-Polyamine-Organocation (APC) TCDB:2.A.3.8.1
   L-Phenylalanine [cytosol] + L-Cysteine [extracellular space] -> L-Phenylalanine [extracellular space] + L-Cysteine [cytosol]

703. Amino Acid-Polyamine-Organocation (APC) TCDB:2.A.3.8.1
   L-Cysteine [cytosol] + L-Methionine [extracellular space] <-> L-Methionine [cytosol] + L-Cysteine [extracellular space]

704. L-cysteine reversible transport via sodium symport
   Sodium [extracellular space] + L-Cysteine [extracellular space] -> Sodium [cytosol] + L-Cysteine [cytosol]

705. Amino Acid-Polyamine-Organocation (APC) TCDB:2.A.3.8.1
   L-Cysteine [cytosol] + L-Tryptophan [extracellular space] <-> L-Cysteine [extracellular space] + L-Tryptophan [cytosol]

706. L-cysteine/L-threonine Na-dependent exchange (Cys-L in)
   Sodium [extracellular space] + L-Cysteine [extracellular space] + L-Threonine [cytosol] -> Sodium [cytosol] + L-Cysteine [cytosol] + L-Threonine [extracellular space]

707. Amino Acid-Polyamine-Organocation (APC) TCDB:2.A.3.8.1
   L-Cysteine [cytosol] + L-Tyrosine [extracellular space] <-> L-Tyrosine [cytosol] + L-Cysteine [extracellular space]

708. Amino Acid-Polyamine-Organocation (APC) TCDB:2.A.3.8.1
   L-Leucine [cytosol] + L-Cysteine [extracellular space] <-> L-Leucine [extracellular space] + L-Cysteine [cytosol]

709. Amino Acid-Polyamine-Organocation (APC) TCDB:2.A.3.8.1
   L-Cysteine [extracellular space] + L-Proline [cytosol] <-> L-Cysteine [cytosol] + L-Proline [extracellular space]

710. Amino Acid-Polyamine-Organocation (APC) TCDB:2.A.3.8.1
   L-Valine [cytosol] + L-Cysteine [extracellular space] <-> L-Cysteine [cytosol] + L-Valine [extracellular space]

711. Amino Acid-Polyamine-Organocation (APC) TCDB:2.A.3.8.1
   L-Cysteine [extracellular space] + L-Threonine [cytosol] <-> L-Cysteine [cytosol] + L-Threonine [extracellular space]

712. Amino Acid-Polyamine-Organocation (APC) TCDB:2.A.3.8.1
   L-Cysteine [extracellular space] + L-Homoserine [cytosol] <-> L-Cysteine [cytosol] + L-Homoserine [extracellular space]

713. Amino Acid-Polyamine-Organocation (APC) TCDB:2.A.3.8.1
   L-Cysteine [extracellular space] + L-Isoleucine [cytosol] <-> L-Cysteine [cytosol] + L-Isoleucine [extracellular space]

714. Y+LAT2 Utilized transport
   Sodium [extracellular space] + L-Cysteine [cytosol] + Glycine [extracellular space] -> Sodium [cytosol] + Glycine [cytosol] + L-Cysteine [extracellular space]

715. Y+LAT2 Utilized transport
   Sodium [extracellular space] + Glycine [cytosol] + L-Cysteine [extracellular space] -> Sodium [cytosol] + L-Cysteine [cytosol] + Glycine [extracellular space]

716. Y+LAT2 Utilized transport
   Sodium [extracellular space] + L-Cysteine [cytosol] + L-Methionine [extracellular space] -> Sodium [cytosol] + L-Methionine [cytosol] + L-Cysteine [extracellular space]

717. Y+LAT2 Utilized transport
   Sodium [extracellular space] + L-Methionine [cytosol] + L-Cysteine [extracellular space] -> Sodium [cytosol] + L-Cysteine [cytosol] + L-Methionine [extracellular space]

718. Y+LAT2 Utilized transport
   Sodium [extracellular space] + L-Cysteine [cytosol] + L-Tryptophan [extracellular space] -> Sodium [cytosol] + L-Cysteine [extracellular space] + L-Tryptophan [cytosol]

719. Y+LAT2 Utilized transport
   Sodium [extracellular space] + L-Cysteine [extracellular space] + L-Tryptophan [cytosol] -> Sodium [cytosol] + L-Cysteine [cytosol] + L-Tryptophan [extracellular space]

720. Y+LAT2 Utilized transport
   Sodium [extracellular space] + L-Phenylalanine [extracellular space] + L-Cysteine [cytosol] -> Sodium [cytosol] + L-Phenylalanine [cytosol] + L-Cysteine [extracellular space]

721. Y+LAT2 Utilized transport
   Sodium [extracellular space] + L-Phenylalanine [cytosol] + L-Cysteine [extracellular space] -> Sodium [cytosol] + L-Phenylalanine [extracellular space] + L-Cysteine [cytosol]

722. Y+LAT2 Utilized transport
   Sodium [extracellular space] + L-Cysteine [cytosol] + L-Tyrosine [extracellular space] -> Sodium [cytosol] + L-Tyrosine [cytosol] + L-Cysteine [extracellular space]

723. Y+LAT2 Utilized transport
   Sodium [extracellular space] + L-Tyrosine [cytosol] + L-Cysteine [extracellular space] -> Sodium [cytosol] + L-Cysteine [cytosol] + L-Tyrosine [extracellular space]

724. Y+LAT2 Utilized transport
   Sodium [extracellular space] + L-Leucine [extracellular space] + L-Cysteine [cytosol] -> Sodium [cytosol] + L-Leucine [cytosol] + L-Cysteine [extracellular space]

725. Y+LAT2 Utilized transport
   Sodium [extracellular space] + L-Leucine [cytosol] + L-Cysteine [extracellular space] -> Sodium [cytosol] + L-Leucine [extracellular space] + L-Cysteine [cytosol]

726. Y+LAT2 Utilized transport
   Sodium [extracellular space] + L-Cysteine [cytosol] + L-Proline [extracellular space] -> Sodium [cytosol] + L-Cysteine [extracellular space] + L-Proline [cytosol]

727. Y+LAT2 Utilized transport
   Sodium [extracellular space] + L-Cysteine [extracellular space] + L-Proline [cytosol] -> Sodium [cytosol] + L-Cysteine [cytosol] + L-Proline [extracellular space]

728. Y+LAT2 Utilized transport
   Sodium [extracellular space] + L-Cysteine [cytosol] + L-Valine [extracellular space] -> Sodium [cytosol] + L-Valine [cytosol] + L-Cysteine [extracellular space]

729. Y+LAT2 Utilized transport
   Sodium [extracellular space] + L-Valine [cytosol] + L-Cysteine [extracellular space] -> Sodium [cytosol] + L-Cysteine [cytosol] + L-Valine [extracellular space]

730. Y+LAT2 Utilized transport
   Sodium [extracellular space] + L-Cysteine [cytosol] + L-Homoserine [extracellular space] -> Sodium [cytosol] + L-Cysteine [extracellular space] + L-Homoserine [cytosol]

731. Y+LAT2 Utilized transport
   Sodium [extracellular space] + L-Cysteine [extracellular space] + L-Homoserine [cytosol] -> Sodium [cytosol] + L-Cysteine [cytosol] + L-Homoserine [extracellular space]

732. Y+LAT2 Utilized transport
   Sodium [extracellular space] + L-Cysteine [cytosol] + L-Isoleucine [extracellular space] -> Sodium [cytosol] + L-Cysteine [extracellular space] + L-Isoleucine [cytosol]

733. Y+LAT2 Utilized transport
   Sodium [extracellular space] + L-Cysteine [extracellular space] + L-Isoleucine [cytosol] -> Sodium [cytosol] + L-Cysteine [cytosol] + L-Isoleucine [extracellular space]

734. Amino Acid-Polyamine-Organocation (APC) TCDB:2.A.3.8.15
   L-Cysteine [cytosol] + L-Lysine [extracellular space] -> L-Lysine [cytosol] + L-Cysteine [extracellular space]

735. Y+LAT2 Utilized transport
   Sodium [extracellular space] + L-Lysine [cytosol] + L-Cysteine [extracellular space] -> Sodium [cytosol] + L-Cysteine [cytosol] + L-Lysine [extracellular space]

736. Amino Acid-Polyamine-Organocation (APC) TCDB:2.A.3.8.15
   L-Cysteine [cytosol] + Ornithine [extracellular space] -> Ornithine [cytosol] + L-Cysteine [extracellular space]

737. Y+LAT2 Utilized transport
   Sodium [extracellular space] + Ornithine [cytosol] + L-Cysteine [extracellular space] -> Sodium [cytosol] + L-Cysteine [cytosol] + Ornithine [extracellular space]

738. Amino Acid-Polyamine-Organocation (APC) TCDB:2.A.3.8.15
   L-Cysteine [cytosol] + L-Histidine [extracellular space] -> L-Histidine [cytosol] + L-Cysteine [extracellular space]

739. Y+LAT2 Utilized transport
   Sodium [extracellular space] + L-Histidine [cytosol] + L-Cysteine [extracellular space] -> Sodium [cytosol] + L-Cysteine [cytosol] + L-Histidine [extracellular space]

740. Amino Acid-Polyamine-Organocation (APC) TCDB:2.A.3.8.15
   L-Cysteine [cytosol] + L-Citrulline [extracellular space] -> L-Cysteine [extracellular space] + L-Citrulline [cytosol]

741. Amino Acid-Polyamine-Organocation (APC) TCDB:2.A.3.3.2
   L-Citrulline [cytosol] <-> L-Citrulline [extracellular space]

742. Amino Acid-Polyamine-Organocation (APC) TCDB:2.A.3.8.15
   L-Citrulline [cytosol] + Ornithine [extracellular space] <-> Ornithine [cytosol] + L-Citrulline [extracellular space]

743. Y+LAT2 Utilized transport
   L-Citrulline [cytosol] + L-Lysine [extracellular space] <-> L-Lysine [cytosol] + L-Citrulline [extracellular space]

744. Y+LAT2 Utilized transport
   L-Citrulline [cytosol] + L-Histidine [extracellular space] <-> L-Histidine [cytosol] + L-Citrulline [extracellular space]

745. Amino Acid-Polyamine-Organocation (APC) TCDB:2.A.3.8.15
   Glycine [cytosol] + L-Citrulline [extracellular space] -> Glycine [extracellular space] + L-Citrulline [cytosol]

746. Y+LAT2 Utilized transport
   Sodium [extracellular space] + Glycine [extracellular space] + L-Citrulline [cytosol] -> Sodium [cytosol] + Glycine [cytosol] + L-Citrulline [extracellular space]

747. Amino Acid-Polyamine-Organocation (APC) TCDB:2.A.3.8.15
   L-Glutamine [cytosol] + L-Citrulline [extracellular space] -> L-Glutamine [extracellular space] + L-Citrulline [cytosol]

748. Y+LAT2 Utilized transport
   Sodium [extracellular space] + L-Alanine [extracellular space] + L-Citrulline [cytosol] -> Sodium [cytosol] + L-Alanine [cytosol] + L-Citrulline [extracellular space]

749. Amino Acid-Polyamine-Organocation (APC) TCDB:2.A.3.8.15
   L-Serine [cytosol] + L-Citrulline [extracellular space] -> L-Serine [extracellular space] + L-Citrulline [cytosol]

750. Y+LAT2 Utilized transport
   Sodium [extracellular space] + L-Glutamine [extracellular space] + L-Citrulline [cytosol] -> Sodium [cytosol] + L-Glutamine [cytosol] + L-Citrulline [extracellular space]

751. Amino Acid-Polyamine-Organocation (APC) TCDB:2.A.3.8.15
   L-Methionine [cytosol] + L-Citrulline [extracellular space] -> L-Citrulline [cytosol] + L-Methionine [extracellular space]

752. Y+LAT2 Utilized transport
   Sodium [extracellular space] + L-Serine [extracellular space] + L-Citrulline [cytosol] -> Sodium [cytosol] + L-Serine [cytosol] + L-Citrulline [extracellular space]

753. Amino Acid-Polyamine-Organocation (APC) TCDB:2.A.3.8.15
   L-Tryptophan [cytosol] + L-Citrulline [extracellular space] -> L-Citrulline [cytosol] + L-Tryptophan [extracellular space]

754. Y+LAT2 Utilized transport
   Sodium [extracellular space] + L-Citrulline [cytosol] + L-Methionine [extracellular space] -> Sodium [cytosol] + L-Methionine [cytosol] + L-Citrulline [extracellular space]

755. Amino Acid-Polyamine-Organocation (APC) TCDB:2.A.3.8.15
   L-Phenylalanine [cytosol] + L-Citrulline [extracellular space] -> L-Phenylalanine [extracellular space] + L-Citrulline [cytosol]

756. Y+LAT2 Utilized transport
   Sodium [extracellular space] + L-Citrulline [cytosol] + L-Tryptophan [extracellular space] -> Sodium [cytosol] + L-Tryptophan [cytosol] + L-Citrulline [extracellular space]

757. Amino Acid-Polyamine-Organocation (APC) TCDB:2.A.3.8.15
   L-Tyrosine [cytosol] + L-Citrulline [extracellular space] -> L-Citrulline [cytosol] + L-Tyrosine [extracellular space]

758. Y+LAT2 Utilized transport
   Sodium [extracellular space] + L-Phenylalanine [extracellular space] + L-Citrulline [cytosol] -> Sodium [cytosol] + L-Phenylalanine [cytosol] + L-Citrulline [extracellular space]

759. Amino Acid-Polyamine-Organocation (APC) TCDB:2.A.3.8.15
   L-Leucine [cytosol] + L-Citrulline [extracellular space] -> L-Leucine [extracellular space] + L-Citrulline [cytosol]

760. Y+LAT2 Utilized transport
   Sodium [extracellular space] + L-Citrulline [cytosol] + L-Tyrosine [extracellular space] -> Sodium [cytosol] + L-Tyrosine [cytosol] + L-Citrulline [extracellular space]

761. Amino Acid-Polyamine-Organocation (APC) TCDB:2.A.3.8.15
   L-Proline [cytosol] + L-Citrulline [extracellular space] -> L-Proline [extracellular space] + L-Citrulline [cytosol]

762. Y+LAT2 Utilized transport
   Sodium [extracellular space] + L-Cysteine [extracellular space] + L-Citrulline [cytosol] -> Sodium [cytosol] + L-Cysteine [cytosol] + L-Citrulline [extracellular space]

763. Amino Acid-Polyamine-Organocation (APC) TCDB:2.A.3.8.15
   L-Valine [cytosol] + L-Citrulline [extracellular space] -> L-Citrulline [cytosol] + L-Valine [extracellular space]

764. Y+LAT2 Utilized transport
   Sodium [extracellular space] + L-Leucine [extracellular space] + L-Citrulline [cytosol] -> Sodium [cytosol] + L-Leucine [cytosol] + L-Citrulline [extracellular space]

765. Amino Acid-Polyamine-Organocation (APC) TCDB:2.A.3.8.15
   L-Threonine [cytosol] + L-Citrulline [extracellular space] -> L-Threonine [extracellular space] + L-Citrulline [cytosol]

766. Y+LAT2 Utilized transport
   Sodium [extracellular space] + L-Proline [extracellular space] + L-Citrulline [cytosol] -> Sodium [cytosol] + L-Proline [cytosol] + L-Citrulline [extracellular space]

767. Amino Acid-Polyamine-Organocation (APC) TCDB:2.A.3.8.15
   L-Citrulline [extracellular space] + L-Homoserine [cytosol] -> L-Citrulline [cytosol] + L-Homoserine [extracellular space]

768. Y+LAT2 Utilized transport
   Sodium [extracellular space] + L-Citrulline [cytosol] + L-Valine [extracellular space] -> Sodium [cytosol] + L-Valine [cytosol] + L-Citrulline [extracellular space]

769. Amino Acid-Polyamine-Organocation (APC) TCDB:2.A.3.8.15
   L-Isoleucine [cytosol] + L-Citrulline [extracellular space] -> L-Isoleucine [extracellular space] + L-Citrulline [cytosol]

770. Y+LAT2 Utilized transport
   Sodium [extracellular space] + L-Threonine [extracellular space] + L-Citrulline [cytosol] -> Sodium [cytosol] + L-Threonine [cytosol] + L-Citrulline [extracellular space]

771. L-threonine/L-glutamine Na-dependent exchange (Gln-L in)
   Sodium [extracellular space] + L-Glutamine [extracellular space] + L-Threonine [cytosol] -> Sodium [cytosol] + L-Glutamine [cytosol] + L-Threonine [extracellular space]

772. L-alanine/glutamine reversible exchange
   L-Glutamine [cytosol] + D-Alanine [extracellular space] <-> D-Alanine [cytosol] + L-Glutamine [extracellular space]

773. D-alanine/glycine reversible exchange
   Glycine [cytosol] + D-Alanine [extracellular space] <-> D-Alanine [cytosol] + Glycine [extracellular space]

774. Glycine Transport by B0At3
   Sodium [extracellular space] + Chloride [extracellular space] + Glycine [extracellular space] -> Sodium [cytosol] + Chloride [cytosol] + Glycine [cytosol]

775. Hydrolysis of Glycylleucine in the small intestine for cellular uptake, EC 3.4.11.2
   H2O + Glycylleucine <-> L-Leucine + Glycine  (cytosol)

776. Hydrolysis of Prolylglycine in the small intestine for cellular uptake, EC 3.4.13.18
   H2O + Glycylproline <-> Glycine + L-Proline  (cytosol)

777. Hydrolysis of glycylsarcosine for uptake
   H2O + Glycylsarcosine <-> Glycine + Sarcosine C3H7NO2  (cytosol)

778. Transport of Glycine into the cell coupled with co-transport with Sodium and counter transport with proton by SNAT5 transporter.
   H+ [cytosol] + Sodium [extracellular space] + Glycine [extracellular space] <-> Sodium [cytosol] + H+ [extracellular space] + Glycine [cytosol]

779. Glycine reversible transport via proton symport
   H+ [extracellular space] + Glycine [extracellular space] <-> H+ [cytosol] + Glycine [cytosol]

780. GLYt4r
   Sodium [extracellular space] + Glycine [extracellular space] <-> Sodium [cytosol] + Glycine [cytosol]

781. Glycine secretion via secretory vesicle (ATP driven)
   H2O [cytosol] + ATP C10H12N5O13P3 [cytosol] + Glycine [cytosol] -> H+ [cytosol] + ADP C10H12N5O10P2 [cytosol] + Phosphate [cytosol] + Glycine [extracellular space]

782. GLYt2
   H+ [extracellular space] + Glycine [extracellular space] -> H+ [cytosol] + Glycine [cytosol]

783. Hydrolysis of leucylglycine, EC 3.4.11.1
   H2O + Leucylglycine <-> L-Leucine + Glycine  (cytosol)

784. Amino Acid-Polyamine-Organocation (APC) TCDB:2.A.3.8.1
   L-Glutamine [cytosol] + Glycine [extracellular space] <-> Glycine [cytosol] + L-Glutamine [extracellular space]

785. Transport of L-Glutamine into the intestinal cells by ATB0 transporter
   2 Sodium [extracellular space] + Chloride [extracellular space] + L-Glutamine [extracellular space] -> 2 Sodium [cytosol] + L-Glutamine [cytosol] + Chloride [cytosol]

786. L glutamine reversible transport via proton symport
   H+ [extracellular space] + L-Glutamine [extracellular space] <-> H+ [cytosol] + L-Glutamine [cytosol]

787. Glutamine transport (Na, H coupled)
   H+ [cytosol] + 2 Sodium [extracellular space] + L-Glutamine [extracellular space] <-> 2 Sodium [cytosol] + H+ [extracellular space] + L-Glutamine [cytosol]

788. Amino Acid-Polyamine-Organocation (APC) TCDB:2.A.3.8.1
   L-Methionine [cytosol] + L-Glutamine [extracellular space] <-> L-Glutamine [cytosol] + L-Methionine [extracellular space]

789. Amino Acid-Polyamine-Organocation (APC) TCDB:2.A.3.8.1
   L-Glutamine [extracellular space] + L-Tryptophan [cytosol] <-> L-Glutamine [cytosol] + L-Tryptophan [extracellular space]

790. Amino Acid-Polyamine-Organocation (APC) TCDB:2.A.3.8.1
   L-Phenylalanine [cytosol] + L-Glutamine [extracellular space] <-> L-Phenylalanine [extracellular space] + L-Glutamine [cytosol]

791. Amino Acid-Polyamine-Organocation (APC) TCDB:2.A.3.8.1
   L-Tyrosine [cytosol] + L-Glutamine [extracellular space] <-> L-Glutamine [cytosol] + L-Tyrosine [extracellular space]

792. Amino Acid-Polyamine-Organocation (APC) TCDB:2.A.3.8.1
   L-Leucine [cytosol] + L-Glutamine [extracellular space] <-> L-Leucine [extracellular space] + L-Glutamine [cytosol]

793. Amino Acid-Polyamine-Organocation (APC) TCDB:2.A.3.8.1
   L-Glutamine [extracellular space] + L-Proline [cytosol] <-> L-Glutamine [cytosol] + L-Proline [extracellular space]

794. Amino Acid-Polyamine-Organocation (APC) TCDB:2.A.3.8.1
   L-Glutamine [extracellular space] + L-Valine [cytosol] <-> L-Glutamine [cytosol] + L-Valine [extracellular space]

795. Amino Acid-Polyamine-Organocation (APC) TCDB:2.A.3.8.1
   L-Glutamine [extracellular space] + L-Homoserine [cytosol] <-> L-Glutamine [cytosol] + L-Homoserine [extracellular space]

796. Amino Acid-Polyamine-Organocation (APC) TCDB:2.A.3.8.1
   L-Glutamine [extracellular space] + L-Isoleucine [cytosol] <-> L-Glutamine [cytosol] + L-Isoleucine [extracellular space]

797. Y+LAT2 Utilized transport
   Sodium [extracellular space] + L-Glutamine [cytosol] + Glycine [extracellular space] -> Sodium [cytosol] + Glycine [cytosol] + L-Glutamine [extracellular space]

798. Glutamine Transport by B0At3
   Sodium [extracellular space] + Chloride [extracellular space] + L-Glutamine [extracellular space] -> Sodium [cytosol] + L-Glutamine [cytosol] + Chloride [cytosol]

799. Y+LAT2 Utilized transport
   Sodium [extracellular space] + L-Glutamine [cytosol] + L-Methionine [extracellular space] -> Sodium [cytosol] + L-Methionine [cytosol] + L-Glutamine [extracellular space]

800. L-serine/L-glutamine Na-dependent exchange (Gln-L in)
   Sodium [extracellular space] + L-Serine [cytosol] + L-Glutamine [extracellular space] -> Sodium [cytosol] + L-Glutamine [cytosol] + L-Serine [extracellular space]

801. Y+LAT2 Utilized transport
   Sodium [extracellular space] + L-Glutamine [cytosol] + L-Tryptophan [extracellular space] -> Sodium [cytosol] + L-Glutamine [extracellular space] + L-Tryptophan [cytosol]

802. L-glutamine reversible transport via sodium symport
   Sodium [extracellular space] + L-Glutamine [extracellular space] -> Sodium [cytosol] + L-Glutamine [cytosol]

803. Y+LAT2 Utilized transport
   Sodium [extracellular space] + L-Phenylalanine [extracellular space] + L-Glutamine [cytosol] -> Sodium [cytosol] + L-Phenylalanine [cytosol] + L-Glutamine [extracellular space]

804. Y+LAT2 Utilized transport
   Sodium [extracellular space] + Glycine [cytosol] + L-Glutamine [extracellular space] -> Sodium [cytosol] + L-Glutamine [cytosol] + Glycine [extracellular space]

805. Y+LAT2 Utilized transport
   Sodium [extracellular space] + L-Glutamine [cytosol] + L-Tyrosine [extracellular space] -> Sodium [cytosol] + L-Tyrosine [cytosol] + L-Glutamine [extracellular space]

806. Y+LAT2 Utilized transport
   Sodium [extracellular space] + L-Methionine [cytosol] + L-Glutamine [extracellular space] -> Sodium [cytosol] + L-Glutamine [cytosol] + L-Methionine [extracellular space]

807. Y+LAT2 Utilized transport
   Sodium [extracellular space] + L-Leucine [extracellular space] + L-Glutamine [cytosol] -> Sodium [cytosol] + L-Leucine [cytosol] + L-Glutamine [extracellular space]

808. Y+LAT2 Utilized transport
   Sodium [extracellular space] + L-Glutamine [extracellular space] + L-Tryptophan [cytosol] -> Sodium [cytosol] + L-Glutamine [cytosol] + L-Tryptophan [extracellular space]

809. Y+LAT2 Utilized transport
   Sodium [extracellular space] + L-Glutamine [cytosol] + L-Proline [extracellular space] -> Sodium [cytosol] + L-Glutamine [extracellular space] + L-Proline [cytosol]

810. Y+LAT2 Utilized transport
   Sodium [extracellular space] + L-Phenylalanine [cytosol] + L-Glutamine [extracellular space] -> Sodium [cytosol] + L-Phenylalanine [extracellular space] + L-Glutamine [cytosol]

811. Y+LAT2 Utilized transport
   Sodium [extracellular space] + L-Glutamine [cytosol] + L-Valine [extracellular space] -> Sodium [cytosol] + L-Glutamine [extracellular space] + L-Valine [cytosol]

812. Y+LAT2 Utilized transport
   Sodium [extracellular space] + L-Tyrosine [cytosol] + L-Glutamine [extracellular space] -> Sodium [cytosol] + L-Glutamine [cytosol] + L-Tyrosine [extracellular space]

813. Y+LAT2 Utilized transport
   Sodium [extracellular space] + L-Glutamine [cytosol] + L-Homoserine [extracellular space] -> Sodium [cytosol] + L-Glutamine [extracellular space] + L-Homoserine [cytosol]

814. Y+LAT2 Utilized transport
   Sodium [extracellular space] + L-Leucine [cytosol] + L-Glutamine [extracellular space] -> Sodium [cytosol] + L-Leucine [extracellular space] + L-Glutamine [cytosol]

815. Y+LAT2 Utilized transport
   Sodium [extracellular space] + L-Glutamine [cytosol] + L-Isoleucine [extracellular space] -> Sodium [cytosol] + L-Glutamine [extracellular space] + L-Isoleucine [cytosol]

816. Y+LAT2 Utilized transport
   Sodium [extracellular space] + L-Glutamine [extracellular space] + L-Proline [cytosol] -> Sodium [cytosol] + L-Glutamine [cytosol] + L-Proline [extracellular space]

817. Amino Acid-Polyamine-Organocation (APC) TCDB:2.A.3.8.15
   L-Glutamine [cytosol] + L-Lysine [extracellular space] -> L-Glutamine [extracellular space] + L-Lysine [cytosol]

818. Y+LAT2 Utilized transport
   Sodium [extracellular space] + L-Glutamine [extracellular space] + L-Valine [cytosol] -> Sodium [cytosol] + L-Glutamine [cytosol] + L-Valine [extracellular space]

819. Amino Acid-Polyamine-Organocation (APC) TCDB:2.A.3.8.15
   L-Glutamine [cytosol] + Ornithine [extracellular space] -> L-Glutamine [extracellular space] + Ornithine [cytosol]

820. Y+LAT2 Utilized transport
   Sodium [extracellular space] + L-Glutamine [extracellular space] + L-Homoserine [cytosol] -> Sodium [cytosol] + L-Glutamine [cytosol] + L-Homoserine [extracellular space]

821. Amino Acid-Polyamine-Organocation (APC) TCDB:2.A.3.8.15
   L-Glutamine [cytosol] + L-Histidine [extracellular space] -> L-Histidine [cytosol] + L-Glutamine [extracellular space]

822. Y+LAT2 Utilized transport
   Sodium [extracellular space] + L-Glutamine [extracellular space] + L-Isoleucine [cytosol] -> Sodium [cytosol] + L-Glutamine [cytosol] + L-Isoleucine [extracellular space]

823. D-Serine/Glutamine reversible exchange
   L-Glutamine [cytosol] + D-Serine [extracellular space] <-> L-Glutamine [extracellular space] + D-Serine [cytosol]

824. Y+LAT2 Utilized transport
   Sodium [extracellular space] + L-Glutamine [extracellular space] + L-Lysine [cytosol] -> Sodium [cytosol] + L-Glutamine [cytosol] + L-Lysine [extracellular space]

825. L-Serine/Glutamine reversible exchange
   L-Glutamine [cytosol] + L-Serine [extracellular space] <-> L-Serine [cytosol] + L-Glutamine [extracellular space]

826. Y+LAT2 Utilized transport
   Sodium [extracellular space] + L-Glutamine [extracellular space] + Ornithine [cytosol] -> Sodium [cytosol] + L-Glutamine [cytosol] + Ornithine [extracellular space]

827. L-serine/L-glutamine Na-dependent exchange (Ser-L in)
   Sodium [extracellular space] + L-Glutamine [cytosol] + L-Serine [extracellular space] -> Sodium [cytosol] + L-Serine [cytosol] + L-Glutamine [extracellular space]

828. Y+LAT2 Utilized transport
   Sodium [extracellular space] + L-Histidine [cytosol] + L-Glutamine [extracellular space] -> Sodium [cytosol] + L-Glutamine [cytosol] + L-Histidine [extracellular space]

829. L-threonine/glycine reversible exchange
   L-Glutamine [cytosol] + L-Threonine [extracellular space] <-> L-Glutamine [extracellular space] + L-Threonine [cytosol]

830. Amino Acid-Polyamine-Organocation (APC) TCDB:2.A.3.8.1
   L-Threonine [cytosol] + L-Serine [extracellular space] <-> L-Serine [cytosol] + L-Threonine [extracellular space]

831. L-cystine/glycine exchanger (cystine in)
   L-Serine [cytosol] + Lcystin [extracellular space] -> L-Serine [extracellular space] + Lcystin [cytosol]

832. Amino Acid-Polyamine-Organocation (APC) TCDB:2.A.3.8.1
   L-Methionine [cytosol] + L-Serine [extracellular space] <-> L-Serine [cytosol] + L-Methionine [extracellular space]

833. Transport of L-Methionine into the intestinal cells by ATB0 transporter
   2 Sodium [extracellular space] + Chloride [extracellular space] + L-Methionine [extracellular space] -> 2 Sodium [cytosol] + L-Methionine [cytosol] + Chloride [cytosol]

834. L methionine reversible transport via proton symport
   H+ [extracellular space] + L-Methionine [extracellular space] <-> H+ [cytosol] + L-Methionine [cytosol]

835. L-methionine transport via diffusion (extracellular to cytosol)
   L-Methionine [extracellular space] <-> L-Methionine [cytosol]

836. Amino Acid-Polyamine-Organocation (APC) TCDB:2.A.3.8.1
   L-Methionine [cytosol] + Glycine [extracellular space] <-> Glycine [cytosol] + L-Methionine [extracellular space]

837. Amino Acid-Polyamine-Organocation (APC) TCDB:2.A.3.8.1
   Glycine [extracellular space] + L-Tryptophan [cytosol] <-> Glycine [cytosol] + L-Tryptophan [extracellular space]

838. Amino Acid-Polyamine-Organocation (APC) TCDB:2.A.3.8.1
   L-Phenylalanine [cytosol] + Glycine [extracellular space] <-> L-Phenylalanine [extracellular space] + Glycine [cytosol]

839. Amino Acid-Polyamine-Organocation (APC) TCDB:2.A.3.8.1
   L-Tyrosine [cytosol] + Glycine [extracellular space] <-> Glycine [cytosol] + L-Tyrosine [extracellular space]

840. Amino Acid-Polyamine-Organocation (APC) TCDB:2.A.3.8.1
   L-Leucine [cytosol] + Glycine [extracellular space] <-> L-Leucine [extracellular space] + Glycine [cytosol]

841. Amino Acid-Polyamine-Organocation (APC) TCDB:2.A.3.8.1
   Glycine [extracellular space] + L-Proline [cytosol] <-> Glycine [cytosol] + L-Proline [extracellular space]

842. Amino Acid-Polyamine-Organocation (APC) TCDB:2.A.3.8.1
   L-Valine [cytosol] + Glycine [extracellular space] <-> Glycine [cytosol] + L-Valine [extracellular space]

843. Amino Acid-Polyamine-Organocation (APC) TCDB:2.A.3.8.1
   Glycine [extracellular space] + L-Homoserine [cytosol] <-> Glycine [cytosol] + L-Homoserine [extracellular space]

844. Amino Acid-Polyamine-Organocation (APC) TCDB:2.A.3.8.1
   Glycine [extracellular space] + L-Isoleucine [cytosol] <-> Glycine [cytosol] + L-Isoleucine [extracellular space]

845. Y+LAT2 Utilized transport
   Sodium [extracellular space] + Glycine [cytosol] + L-Serine [extracellular space] -> Sodium [cytosol] + L-Serine [cytosol] + Glycine [extracellular space]

846. Glycine transport via sodium symport
   Sodium [extracellular space] + Glycine [extracellular space] -> Sodium [cytosol] + Glycine [cytosol]

847. Y+LAT2 Utilized transport
   Sodium [extracellular space] + Glycine [cytosol] + L-Methionine [extracellular space] -> Sodium [cytosol] + L-Methionine [cytosol] + Glycine [extracellular space]

848. Y+LAT2 Utilized transport
   Sodium [extracellular space] + L-Serine [cytosol] + Glycine [extracellular space] -> Sodium [cytosol] + Glycine [cytosol] + L-Serine [extracellular space]

849. Y+LAT2 Utilized transport
   Sodium [extracellular space] + Glycine [cytosol] + L-Tryptophan [extracellular space] -> Sodium [cytosol] + Glycine [extracellular space] + L-Tryptophan [cytosol]

850. Y+LAT2 Utilized transport
   Sodium [extracellular space] + L-Methionine [cytosol] + Glycine [extracellular space] -> Sodium [cytosol] + Glycine [cytosol] + L-Methionine [extracellular space]

851. Y+LAT2 Utilized transport
   Sodium [extracellular space] + L-Phenylalanine [extracellular space] + Glycine [cytosol] -> Sodium [cytosol] + L-Phenylalanine [cytosol] + Glycine [extracellular space]

852. Y+LAT2 Utilized transport
   Sodium [extracellular space] + Glycine [extracellular space] + L-Tryptophan [cytosol] -> Sodium [cytosol] + Glycine [cytosol] + L-Tryptophan [extracellular space]

853. Y+LAT2 Utilized transport
   Sodium [extracellular space] + Glycine [cytosol] + L-Tyrosine [extracellular space] -> Sodium [cytosol] + L-Tyrosine [cytosol] + Glycine [extracellular space]

854. Y+LAT2 Utilized transport
   Sodium [extracellular space] + L-Phenylalanine [cytosol] + Glycine [extracellular space] -> Sodium [cytosol] + L-Phenylalanine [extracellular space] + Glycine [cytosol]

855. Y+LAT2 Utilized transport
   Sodium [extracellular space] + L-Leucine [extracellular space] + Glycine [cytosol] -> Sodium [cytosol] + L-Leucine [cytosol] + Glycine [extracellular space]

856. Y+LAT2 Utilized transport
   Sodium [extracellular space] + L-Tyrosine [cytosol] + Glycine [extracellular space] -> Sodium [cytosol] + Glycine [cytosol] + L-Tyrosine [extracellular space]

857. Y+LAT2 Utilized transport
   Sodium [extracellular space] + Glycine [cytosol] + L-Proline [extracellular space] -> Sodium [cytosol] + Glycine [extracellular space] + L-Proline [cytosol]

858. Y+LAT2 Utilized transport
   Sodium [extracellular space] + L-Leucine [cytosol] + Glycine [extracellular space] -> Sodium [cytosol] + L-Leucine [extracellular space] + Glycine [cytosol]

859. Y+LAT2 Utilized transport
   Sodium [extracellular space] + Glycine [cytosol] + L-Valine [extracellular space] -> Sodium [cytosol] + L-Valine [cytosol] + Glycine [extracellular space]

860. Y+LAT2 Utilized transport
   Sodium [extracellular space] + Glycine [extracellular space] + L-Proline [cytosol] -> Sodium [cytosol] + Glycine [cytosol] + L-Proline [extracellular space]

861. Y+LAT2 Utilized transport
   Sodium [extracellular space] + Glycine [cytosol] + L-Threonine [extracellular space] -> Sodium [cytosol] + Glycine [extracellular space] + L-Threonine [cytosol]

862. Y+LAT2 Utilized transport
   Sodium [extracellular space] + L-Valine [cytosol] + Glycine [extracellular space] -> Sodium [cytosol] + Glycine [cytosol] + L-Valine [extracellular space]

863. Y+LAT2 Utilized transport
   Sodium [extracellular space] + Glycine [cytosol] + L-Homoserine [extracellular space] -> Sodium [cytosol] + Glycine [extracellular space] + L-Homoserine [cytosol]

864. Y+LAT2 Utilized transport
   Sodium [extracellular space] + Glycine [extracellular space] + L-Threonine [cytosol] -> Sodium [cytosol] + Glycine [cytosol] + L-Threonine [extracellular space]

865. Y+LAT2 Utilized transport
   Sodium [extracellular space] + Glycine [cytosol] + L-Isoleucine [extracellular space] -> Sodium [cytosol] + Glycine [extracellular space] + L-Isoleucine [cytosol]

866. Y+LAT2 Utilized transport
   Sodium [extracellular space] + Glycine [extracellular space] + L-Homoserine [cytosol] -> Sodium [cytosol] + Glycine [cytosol] + L-Homoserine [extracellular space]

867. Amino Acid-Polyamine-Organocation (APC) TCDB:2.A.3.8.15
   Glycine [cytosol] + L-Lysine [extracellular space] -> L-Lysine [cytosol] + Glycine [extracellular space]

868. Y+LAT2 Utilized transport
   Sodium [extracellular space] + Glycine [extracellular space] + L-Isoleucine [cytosol] -> Sodium [cytosol] + Glycine [cytosol] + L-Isoleucine [extracellular space]

869. Amino Acid-Polyamine-Organocation (APC) TCDB:2.A.3.8.15
   Glycine [cytosol] + Ornithine [extracellular space] -> Ornithine [cytosol] + Glycine [extracellular space]

870. Y+LAT2 Utilized transport
   Sodium [extracellular space] + L-Lysine [cytosol] + Glycine [extracellular space] -> Sodium [cytosol] + Glycine [cytosol] + L-Lysine [extracellular space]

871. Amino Acid-Polyamine-Organocation (APC) TCDB:2.A.3.8.15
   Glycine [cytosol] + L-Histidine [extracellular space] -> L-Histidine [cytosol] + Glycine [extracellular space]

872. Y+LAT2 Utilized transport
   Sodium [extracellular space] + Ornithine [cytosol] + Glycine [extracellular space] -> Sodium [cytosol] + Glycine [cytosol] + Ornithine [extracellular space]

873. D-Serine/Glycine reversible exchange
   Glycine [cytosol] + D-Serine [extracellular space] <-> Glycine [extracellular space] + D-Serine [cytosol]

874. Y+LAT2 Utilized transport
   Sodium [extracellular space] + L-Histidine [cytosol] + Glycine [extracellular space] -> Sodium [cytosol] + Glycine [cytosol] + L-Histidine [extracellular space]

875. L-Serine/Glycine reversible exchange
   Glycine [cytosol] + L-Serine [extracellular space] <-> L-Serine [cytosol] + Glycine [extracellular space]

876. L-threonine/glycine reversible exchange
   Glycine [cytosol] + L-Threonine [extracellular space] <-> Glycine [extracellular space] + L-Threonine [cytosol]

877. Amino Acid-Polyamine-Organocation (APC) TCDB:2.A.3.8.1
   L-Threonine [cytosol] + L-Methionine [extracellular space] <-> L-Methionine [cytosol] + L-Threonine [extracellular space]

878. Amino Acid-Polyamine-Organocation (APC) TCDB:2.A.3.8.1
   L-Tryptophan [cytosol] + L-Methionine [extracellular space] <-> L-Methionine [cytosol] + L-Tryptophan [extracellular space]

879. Amino Acid-Polyamine-Organocation (APC) TCDB:2.A.3.8.1
   L-Phenylalanine [cytosol] + L-Methionine [extracellular space] <-> L-Methionine [cytosol] + L-Phenylalanine [extracellular space]

880. Amino Acid-Polyamine-Organocation (APC) TCDB:2.A.3.8.1
   L-Tyrosine [cytosol] + L-Methionine [extracellular space] <-> L-Methionine [cytosol] + L-Tyrosine [extracellular space]

881. Amino Acid-Polyamine-Organocation (APC) TCDB:2.A.3.8.1
   L-Proline [cytosol] + L-Methionine [extracellular space] <-> L-Methionine [cytosol] + L-Proline [extracellular space]

882. Amino Acid-Polyamine-Organocation (APC) TCDB:2.A.3.8.1
   L-Valine [cytosol] + L-Methionine [extracellular space] <-> L-Methionine [cytosol] + L-Valine [extracellular space]

883. Amino Acid-Polyamine-Organocation (APC) TCDB:2.A.3.8.1
   L-Methionine [extracellular space] + L-Homoserine [cytosol] <-> L-Methionine [cytosol] + L-Homoserine [extracellular space]